Path2Models BMID000000141480: Vitamin B6 metabolism
Organism: Bordetella pertussis (strain CS)
15 reactions and 7 genes.
The model assigns no subsystems; reactions are grouped by the KEGG pathway of their KEGG reaction, so a group may be only a fragment of its pathway. Arrows are two-way because the pipeline did not curate directions.

1. Pyridoxamine-5'-phosphate:oxygen oxidoreductase (deaminating), EC 1.4.3.5
   H2O + pyridoxamine 5'-phosphate(1-) + dioxygen ⇌ NH4(+) + pyridoxal 5'-phosphate + hydrogen peroxide  (intracellular)
   Genes: BPTD_3211

2. Pyridoxamine:oxygen oxidoreductase (deaminating), EC 1.4.3.5
   H2O + dioxygen + pyridoxaminium(1+) ⇌ NH4(+) + hydrogen peroxide + pyridoxal  (intracellular)
   Genes: BPTD_3211

3. ATP:pyridoxal 5'-phosphotransferase, EC 2.7.1.35
   H(+) + pyridoxal 5'-phosphate + ADP ⇌ ATP + pyridoxal  (intracellular)
   Genes: BPTD_1309

4. Pyridoxine:oxygen oxidoreductase (deaminating), EC 1.1.3.12, 1.4.3.5
   dioxygen + pyridoxine ⇌ hydrogen peroxide + pyridoxal  (intracellular)
   Genes: BPTD_3211

5. Pyridoxine:NADP+ 4-oxidoreductase, EC 1.1.1.65
   H(+) + pyridoxal + NADPH ⇌ pyridoxine + NADP(+)  (intracellular)
   Genes: BPTD_3211

6. ATP:pyridoxine 5'-phosphotransferase, EC 2.7.1.-, 2.7.1.35
   H(+) + pyridoxine 5'-phosphate(2-) + ADP ⇌ ATP + pyridoxine  (intracellular)
   Genes: BPTD_1309

7. pyridoxine-5'-phosphate phosphohydrolase, EC 3.1.3.74
   H2O + pyridoxine 5'-phosphate(2-) ⇌ pyridoxine + phosphate  (intracellular)
   Genes: BPTD_1309

8. pyridoxal-5'-phosphate phosphohydrolase, EC 3.1.3.74
   pyridoxal + phosphate ⇌ pyridoxal 5'-phosphate + H2O  (intracellular)
   Genes: BPTD_1309

9. Pyridoxine 5-phosphate:oxygen oxidoreductase, EC 1.4.3.5
   dioxygen + pyridoxine 5'-phosphate(2-) ⇌ pyridoxal 5'-phosphate + hydrogen peroxide  (intracellular)
   Genes: BPTD_3211

10. ATP:pyridoxal 5'-phosphotransferase, EC 2.7.1.35
   H(+) + pyridoxamine 5'-phosphate(1-) + ADP ⇌ ATP + pyridoxaminium(1+)  (intracellular)
   Genes: BPTD_1309

11. pyridoxamine-5'-phosphate phosphohydrolase, EC 3.1.3.74
   H2O + pyridoxamine 5'-phosphate(1-) ⇌ pyridoxaminium(1+) + phosphate  (intracellular)
   Genes: BPTD_1309

12. NAD-dependent threonine 4-phosphate dehydrogenase, EC 1.1.1.262
   2 H(+) + NADH(2-) + (2S)-2-amino-3-oxo-4-(phosphonatooxy)butanoate ⇌ 4-(phosphonooxy)-L-threonine + NAD(+)  (intracellular)
   Genes: BPTD_1790 or BPTD_2742

13. O-Phospho-4-hydroxy-L-threonine phospho-lyase (adding water), EC 4.2.3.1
   H2O + 4-(phosphonooxy)-L-threonine ⇌ 4-hydroxy-L-threonine + phosphate  (intracellular)
   Genes: BPTD_2736

14. O-Phospho-4-hydroxy-L-threonine:2-oxoglutarate aminotransferase, EC 2.6.1.52
   2-oxoglutarate + 4-(phosphonooxy)-L-threonine ⇌ (R)-3-hydroxy-2-oxo-4-(phosphonatoooxy)butanoate + L-glutamate  (intracellular)
   Genes: BPTD_0941

15. pyridoxine 5'-phosphate synthase, EC 2.6.99.2
   H(+) + 2 H2O + pyridoxine 5'-phosphate(2-) + phosphate ⇌ 3-ammonio-2-oxopropyl phosphate(1-) + 1-deoxy-D-xylulose 5-phosphate(2-)  (intracellular)
   Genes: BPTD_2045